Menaquinone and Phylloquinone Biosynthesis in Staphylococcus aureus subsp. aureus str. Newman
Subsystem of Staphylococcus aureus subsp. aureus str. Newman SEED model (ModelSEED/ProjectNotebooks), a genome-scale metabolic model of Staphylococcus aureus subsp. aureus str. Newman. It holds 8 reactions and 9 genes.

1. Chorismate hydroxymutase (rxn01258), EC 5.4.4.2
   Chorismate <-> Isochorismate  (cytosol)
   Genes: peg.882

2. 2-succinyl-5-enolpyruvyl-6-hydroxy-3-cyclohexene-1-carboxylate (rxn11702), EC 2.2.1.9
   2-Oxoglutarate + H+ + Isochorismate -> CO2 + 2-Succinyl-5-enolpyruvyl-6-hydroxy-3-cyclohexene-1-carboxylate  (cytosol)
   Genes: peg.883

3. 2-succinyl-6-hydroxy-2,4-cyclohexadiene-1-carboxylate synthase (rxn11703), EC 4.2.99.20
   2-Succinyl-5-enolpyruvyl-6-hydroxy-3-cyclohexene-1-carboxylate -> Pyruvate + SHCHC  (cytosol)
   Genes: peg.884

4. O-succinylbenzoate-CoA synthase (rxn02832), EC 4.2.1.-
   SHCHC -> H2O + Succinylbenzoate  (cytosol)
   Genes: peg.1633

5. O-Succinylbenzoate:CoA ligase (AMP-forming) (rxn02831), EC 6.2.1.26
   ATP + CoA + H+ + Succinylbenzoate -> PPi + AMP + Succinylbenzoyl-CoA  (cytosol)
   Genes: peg.1634

6. rxn05024, EC 4.1.3.36
   H+ + Succinylbenzoyl-CoA -> H2O + 1,4-Dihydroxy-2-naphthoyl-CoA  (cytosol)
   Genes: peg.885

7. rxn04673, EC 2.5.1.-
   1-4-Dihydroxy-2-naphthoate + Phytyl diphosphate -> CO2 + PPi + H+ + Demethylphylloquinone  (cytosol)
   Genes: peg.881

8. rxn04674, EC 2.1.1.-
   S-Adenosyl-L-methionine + Demethylphylloquinone -> S-Adenosyl-homocysteine + H+ + Vitamin K1  (cytosol)
   Genes: (peg.1337) or (peg.201)